Propanoate metabolism in Paenibacillus odorifer
Subsystem of KBase model GCF_000758725.1, a genome-scale metabolic model of Paenibacillus odorifer. It holds 7 reactions and 6 genes.
The model file names no subsystems; reactions are grouped by the subsystem or pathway that their identifiers have in BiGG, VMH, KEGG or MetaCyc, so a group may be only a fragment of its pathway.

1. 2-Methyl-3-oxopropanoate:NAD+ oxidoreductase (CoA-propanoylating) (rxn00671_c0), EC 1.2.1.27
   NAD + CoA + 3-Oxo-2-methylpropanoate ⇌ NADH + CO2 + Propionyl-CoA  (cytosol)
   Genes: PODO_RS01790 and PODO_RS28410

2. propanoyl-CoA:formate C-propanoyltransferase (rxn04794_c0), EC 2.3.1.-, 2.3.1.54
   CoA + 2-Oxobutyrate ⇌ Formate + Propionyl-CoA  (cytosol)
   Genes: pflB [PODO_RS21205]

3. Propanoate:CoA ligase (ADP-forming) (rxn00669_c0), EC 6.2.1.13
   ATP + CoA + Propionate ⇌ ADP + Phosphate + Propionyl-CoA  (cytosol)
   Genes: acsA [PODO_RS11865]

4. glycerone-phosphate phosphate-lyase (methylglyoxal-forming) (rxn00748_c0), EC 4.2.3.3
   Glycerone-phosphate → Phosphate + 2-Oxopropanal  (cytosol)
   Genes: mgsA [PODO_RS19945]

5. ATP:propanoate adenylyltransferase (rxn00986_c0), EC 6.2.1.1, 6.2.1.17
   PPi + Propionyladenylate → ATP + Propionate  (cytosol)
   Genes: acsA [PODO_RS11865]

6. ATP:propanoate phosphotransferase (rxn00985_c0), EC 2.7.2.1, 2.7.2.15
   ATP + Propionate ⇌ ADP + Propionyl phosphate  (cytosol)
   Genes: PODO_RS19865

7. Propionyladenylate:CoA propionyltransferase (rxn00675_c0), EC 6.2.1.1, 6.2.1.17
   CoA + Propionyladenylate → AMP + H+ + Propionyl-CoA  (cytosol)
   Genes: acsA [PODO_RS11865]

Genes: PODO_RS01790, PODO_RS28410, pflB, mgsA, acsA, PODO_RS19865